Exchange and demand reactions in an organism or community that the file does not name
Subsystem of CC (cumbof/muODE), a genome-scale metabolic model of an organism or community that the file does not name. It holds 155 reactions.

Boundary reactions, extracellular space, leaves the system: TRHL; Taurocholate; Taurine; Cholate; Glycochenodeoxycholate; Glycine; Chenodiol; Taurochenodeoxycholate; Glycocholate; L-Glutamate; Heme; L-Lysine; L-Aspartate; L-Arginine; L-Glutamine; Ornithine; Glycerol-3-phosphate; D-Ribose; Galactose; Putrescine; L-Histidine; Xylose; L-Valine; L-Threonine; Maltose; Nitrate; L-Arabinose; Spermidine; H2S2O3; Thiamin; H+; Cytidine; XAN; Guanosine; L-Malate; L-Alanine; BIOT; L-Cysteine; L-Tyrosine; Inosine; Adenosine; N-Acetyl-D-glucosamine; L-Asparagine; Cd2+; Cytosine; D-Fructose; Fumarate; GLUM; Glycerol; L-Inositol; LACT; Amylotriose; D-Mannose; Melibiose; L-Methionine; Molybdate; Nitrite; PPi; Puromycin; L-Rhamnose; Salicin; Succinate; Sucrose; Xanthosine; L-Fucose; D-Galactonate; Hg2+; Maltotetraose; Pb; D-Arabinose; Maltoheptaose; Maltodextrin; Itaconate; CELB; mql7; Menaquinone 7; methymenaquinol 7; methylmenaquinone 7; GABA; D-Mannitol; Stachyose; Clavulanate; (2,1-beta-D-fructan); beta-Lactose; Lacto-N-biose; Folate; Maltotridecaose-e0; Maltooctaose-e0; Maltohexaose-e0; Maltoundecaose-e0; starch (n=27, 3xalpha1-6, 23xalpha1-4)-e0; starch (n=19, 3xalpha1-6, 15xalpha1-4)-e0; 3alpha,7alpha-Dihydroxy-12-oxo-5beta-cholanate; Cellulose-e0; Xylan-b-1-4-e0; Glycogen; CO2; O2; 5-Methylthio-D-ribose; Acetate; Propionate; Urea; (R)-1,2-Propanediol; 1,2-Propanediol; Acetaldehyde; HCN; DMSO; Methyl sulfide; Ethanol; Formaldehyde; D-Glyceraldehyde; H2O2; H2; indol; Nitrous oxide; NO; Propanal; (CH3)3NO; MTTL; Methane; CO; Methanol; N2; hn; n-Butanol; Acetone; 1,3-Propanediol; Skatole; Butyrate; Pyruvate; L-Proline; D-Lactate; GTP.
Boundary reactions, extracellular space, both ways: H2O; Phosphate; D-Glucose; Mn2+; Zn2+; Sulfate; Co2+; Ni2+; fe3; Na+; NH3; Ca2+; Cu2+; Fe2+; K+; Cl-; Mg; L-Serine; H2S; L-Tryptophan.
Boundary reactions, cytosol, leaves the system: p-Cresol; Biomass.